One subsystem of Path2Models BMID000000142458, a genome-scale metabolic model of Propionibacterium acnes ATCC 11828: 4 reactions and 2 genes.
The model assigns no subsystems; reactions are grouped by the KEGG pathway of their KEGG reaction, so a group may be only a fragment of its pathway. Arrows are two-way because the pipeline did not curate directions.

- 2 5'-deoxyadenosine + 2 L-methionine zwitterion + a [lipoyl-carrier protein] N6-lipoyl-L-lysine <=> 2 S-adenosyl-L-methionine + Protein N6-(octanoyl)lysine + 2 a sulfur acceptor in the intracellular. protein N6-(octanoyl)lysine:sulfur sulfurtransferase (EC 2.8.1.8), encoded by TIIST44_11010.
- apoprotein + octanoyl-[acyl-carrier protein] <=> Protein N6-(octanoyl)lysine + holo-[acyl-carrier protein] in the intracellular. octanoyl-[acp]:protein N6-octanoyltransferase (EC 2.3.1.181), encoded by TIIST44_10995.
- holo-[acyl-carrier protein] + a [lipoyl-carrier protein] N6-lipoyl-L-lysine <=> Lipoyl-[acp] + apoprotein in the intracellular. lipoyl-[acp]:protein N6-lipoyltransferase (EC 2.3.1.181), encoded by TIIST44_10995.
- 2 5'-deoxyadenosine + 2 L-methionine zwitterion + Lipoyl-[acp] <=> 2 S-adenosyl-L-methionine + 2 a sulfur acceptor + octanoyl-[acyl-carrier protein] in the intracellular. octanoyl-[acp]:sulfur sulfurtransferase (EC 2.8.1.8), encoded by TIIST44_11010.

Subsystem: Lipoic acid metabolism